One subsystem of AGORA 1.03 Microbacterium gubbeenense DSM 15944, a genome-scale metabolic model of Microbacterium gubbeenense DSM 15944: 146 reactions and 99 genes.

- 3-methyl-2-oxopentanoate [extracellular space] + H+ [extracellular space] <=> 3-methyl-2-oxopentanoate [cytosol] + H+ [cytosol]. 3-Methyl-2-oxopentanoate transport via proton symport reversible, no gene assigned.
- 4-Aminobenzoate [extracellular space] + H+ [extracellular space] => 4-Aminobenzoate [cytosol] + H+ [cytosol]. 4-aminobenzoic acid transport via proton symport, no gene assigned.
- 4-hydroxybenzoate [extracellular space] + H+ [extracellular space] <=> 4-hydroxybenzoate [cytosol] + H+ [cytosol]. 4-Hydroxybenzoate transport via proton symport, no gene assigned.
- acetaldehyde [extracellular space] <=> acetaldehyde [cytosol]. Acetaldehyde Reversible Transport, no gene assigned.
- N-acetyl-D-glucosamine [extracellular space] + Phosphoenolpyruvate [cytosol] => N-acetyl-D-glucosamine 6-phosphate(2-) [cytosol] + pyruvate [cytosol]. N-Acetyl-D-glucosamine transport via PEP:Pyr PTS, encoded by g.207197.CDS.1381 and g.207197.CDS.1381 and g.207197.CDS.1637 and unknown gene.
- acetate [extracellular space] <=> acetate [cytosol]. acetate transporter, no gene assigned.
- Adenosylcobalamin [extracellular space] + ATP [cytosol] + H2O [cytosol] => Adenosylcobalamin [cytosol] + ADP [cytosol] + H+ [cytosol] + phosphate [cytosol]. Adenosylcobalamin transport via ABC system, encoded by g.207197.CDS.2142 and g.207197.CDS.2715 and g.207197.CDS.2691.
- L-alanyl-L-aspartate [extracellular space] + ATP [cytosol] + H2O [cytosol] => ADP [cytosol] + L-alanyl-L-aspartate [cytosol] + H+ [cytosol] + phosphate [cytosol]. L-alanyl-L-aspartate transport via ABC system, encoded by (g.207197.CDS.1368 or g.207197.CDS.1940) or (g.207197.CDS.1427 or g.207197.CDS.660) or (g.207197.CDS.1863 or g.207197.CDS.511 or g.207197.CDS.1493) or g.207197.CDS.1162 or (g.207197.CDS.75 or g.207197.CDS.2605 or g.207197.CDS.1426 or g.207197.CDS.129 or g.207197.CDS.1783 or g.207197.CDS.403).
- L-alanyl-L-glutamine [extracellular space] + ATP [cytosol] + H2O [cytosol] => ADP [cytosol] + L-alanyl-L-glutamine [cytosol] + H+ [cytosol] + phosphate [cytosol]. L-alanyl-L-glutamine transport via ABC system, encoded by (g.207197.CDS.1940 or g.207197.CDS.1368) or (g.207197.CDS.1427 or g.207197.CDS.660) or (g.207197.CDS.1493 or g.207197.CDS.511 or g.207197.CDS.1863) or g.207197.CDS.1162 or (g.207197.CDS.403 or g.207197.CDS.1783 or g.207197.CDS.129 or g.207197.CDS.1426 or g.207197.CDS.75 or g.207197.CDS.2605).
- L-alanyl-L-glutamate [extracellular space] + ATP [cytosol] + H2O [cytosol] => ADP [cytosol] + L-alanyl-L-glutamate [cytosol] + H+ [cytosol] + phosphate [cytosol]. L-alanyl-L-glutamate transport via ABC system, encoded by (g.207197.CDS.1368 or g.207197.CDS.1940) or (g.207197.CDS.660 or g.207197.CDS.1427) or (g.207197.CDS.1493 or g.207197.CDS.511 or g.207197.CDS.1863) or g.207197.CDS.1162 or (g.207197.CDS.129 or g.207197.CDS.1426 or g.207197.CDS.2605 or g.207197.CDS.75 or g.207197.CDS.403 or g.207197.CDS.1783).
- L-alanylglycine [extracellular space] + ATP [cytosol] + H2O [cytosol] => ADP [cytosol] + L-alanylglycine [cytosol] + H+ [cytosol] + phosphate [cytosol]. L-alanylglycine transport via ABC system, encoded by (g.207197.CDS.1368 or g.207197.CDS.1940) or (g.207197.CDS.660 or g.207197.CDS.1427) or (g.207197.CDS.1863 or g.207197.CDS.1493 or g.207197.CDS.511) or g.207197.CDS.1162 or (g.207197.CDS.1426 or g.207197.CDS.129 or g.207197.CDS.2605 or g.207197.CDS.75 or g.207197.CDS.403 or g.207197.CDS.1783).
- L-alanyl-L-histidine [extracellular space] + ATP [cytosol] + H2O [cytosol] => ADP [cytosol] + L-alanyl-L-histidine [cytosol] + H+ [cytosol] + phosphate [cytosol]. L-alanyl-L-histidine transport via ABC system, encoded by (g.207197.CDS.1368 or g.207197.CDS.1940) or (g.207197.CDS.1427 or g.207197.CDS.660) or (g.207197.CDS.511 or g.207197.CDS.1493 or g.207197.CDS.1863) or g.207197.CDS.1162 or (g.207197.CDS.403 or g.207197.CDS.1783 or g.207197.CDS.129 or g.207197.CDS.1426 or g.207197.CDS.2605 or g.207197.CDS.75).
- L-alanyl-L-leucine [extracellular space] + ATP [cytosol] + H2O [cytosol] => ADP [cytosol] + L-alanyl-L-leucine [cytosol] + H+ [cytosol] + phosphate [cytosol]. L-alanyl-L-leucine transport via ABC system, encoded by (g.207197.CDS.1368 or g.207197.CDS.1940) or (g.207197.CDS.1427 or g.207197.CDS.660) or (g.207197.CDS.1863 or g.207197.CDS.511 or g.207197.CDS.1493) or g.207197.CDS.1162 or (g.207197.CDS.129 or g.207197.CDS.1426 or g.207197.CDS.75 or g.207197.CDS.2605 or g.207197.CDS.403 or g.207197.CDS.1783).
- L-alanyl-L-threonine [extracellular space] + ATP [cytosol] + H2O [cytosol] => ADP [cytosol] + L-alanyl-L-threonine [cytosol] + H+ [cytosol] + phosphate [cytosol]. L-alanyl-L-threonine transport via ABC system, encoded by (g.207197.CDS.1368 or g.207197.CDS.1940) or (g.207197.CDS.660 or g.207197.CDS.1427) or (g.207197.CDS.1863 or g.207197.CDS.511 or g.207197.CDS.1493) or g.207197.CDS.1162 or (g.207197.CDS.1783 or g.207197.CDS.403 or g.207197.CDS.75 or g.207197.CDS.2605 or g.207197.CDS.129 or g.207197.CDS.1426).
- L-alanine [extracellular space] + H+ [extracellular space] <=> L-alanine [cytosol] + H+ [cytosol]. L-Alanine Reversible Transport via Proton Symport, no gene assigned.
- Arbutin [extracellular space] + Phosphoenolpyruvate [cytosol] => Arbutin 6-phosphate [cytosol] + pyruvate [cytosol]. arbutin transport via PEP:Pyr PTS, encoded by unknown genes and g.207197.CDS.1637 and unknown genes.
- L-arabinose [extracellular space] + ATP [cytosol] + H2O [cytosol] => ADP [cytosol] + L-arabinose [cytosol] + H+ [cytosol] + phosphate [cytosol]. L-arabinose transport via ABC system (EC 3.6.3.17), encoded by (g.207197.CDS.381 and unknown genes or g.207197.CDS.165 or (g.207197.CDS.0 or g.207197.CDS.170) or g.207197.CDS.33.
- L-argininium(1+) [extracellular space] + H+ [extracellular space] <=> L-argininium(1+) [cytosol] + H+ [cytosol]. L-arganine reversible transport via proton symport, no gene assigned.
- L-asparagine [extracellular space] + H+ [extracellular space] <=> L-asparagine [cytosol] + H+ [cytosol]. L-asparagine reversible transport via proton symport, no gene assigned.
- L-aspartate(1-) [extracellular space] + H+ [extracellular space] <=> L-aspartate(1-) [cytosol] + H+ [cytosol]. L-aspartate reversible transport via proton symport, no gene assigned.
- ATP [cytosol] + Biotin [extracellular space] + H2O [cytosol] => ADP [cytosol] + Biotin [cytosol] + H+ [cytosol] + phosphate [cytosol]. Biotin transport via ABC system, encoded by g.207197.CDS.1795.
- ATP [cytosol] + butanesulfonate [extracellular space] + H2O [cytosol] => ADP [cytosol] + butanesulfonate [cytosol] + H+ [cytosol] + phosphate [cytosol]. butanesulfonate transport via ABC system, encoded by g.207197.CDS.147 and g.207197.CDS.673 and g.207197.CDS.500.
- calcium(2+) [extracellular space] + H+ [cytosol] => calcium(2+) [cytosol] + H+ [extracellular space]. Calcium transport via proton antiport, irreversible, encoded by unknown gene.
- ATP [cytosol] + Cob(I)alamin [extracellular space] + H2O [cytosol] => ADP [cytosol] + Cob(I)alamin [cytosol] + H+ [cytosol] + phosphate [cytosol]. Cob(1)alamin transport via ABC system (EC 3.6.3.33), encoded by g.207197.CDS.2691 and g.207197.CDS.2142 and g.207197.CDS.2715 and unknown gene.
- ATP [cytosol] + Cob(II)alamin [extracellular space] + H2O [cytosol] => ADP [cytosol] + Cob(II)alamin [cytosol] + H+ [cytosol] + phosphate [cytosol]. Cob(II)alamin transport via ABC system, encoded by g.207197.CDS.2691 and g.207197.CDS.2142 and g.207197.CDS.2715.
- ATP [cytosol] + Cadmium [cytosol] + H2O [cytosol] => ADP [cytosol] + Cadmium [extracellular space] + H+ [cytosol] + phosphate [cytosol]. cadmium transport out via ABC system (EC 3.6.3.3, 3.6.3.46), encoded by g.207197.CDS.2168 or g.207197.CDS.2680 or g.207197.CDS.2659 or g.207197.CDS.2503 or g.207197.CDS.2169.
- Cadmium [cytosol] + H+ [extracellular space] + potassium [extracellular space] <=> Cadmium [extracellular space] + H+ [cytosol] + potassium [cytosol]. cadmium transport out via antiport, reversible, encoded by g.207197.CDS.1689.
- H+ [extracellular space] + potassium [cytosol] <=> H+ [cytosol] + potassium [extracellular space]. potassium proton antiporter, encoded by g.207197.CDS.329 or g.207197.CDS.821.
- H+ [extracellular space] + potassium [extracellular space] + Zinc [cytosol] <=> H+ [cytosol] + potassium [cytosol] + Zinc [extracellular space]. Zinc transport out via antiport, encoded by g.207197.CDS.1689.
- ATP [cytosol] + H2O [cytosol] + Zinc [extracellular space] => ADP [cytosol] + H+ [cytosol] + phosphate [cytosol] + Zinc [cytosol]. zinc transport via ABC system (EC 3.6.3.5), encoded by (g.207197.CDS.2671 or g.207197.CDS.2692) and (g.207197.CDS.2444 or g.207197.CDS.2565) and (g.207197.CDS.2165 or g.207197.CDS.2355 or g.207197.CDS.2457).
- ATP [cytosol] + L-cysteinylglycine [extracellular space] + H2O [cytosol] => ADP [cytosol] + L-cysteinylglycine [cytosol] + H+ [cytosol] + phosphate [cytosol]. L-cysteinylglycine transport via ABC system, encoded by (g.207197.CDS.1940 or g.207197.CDS.1368) or (g.207197.CDS.1427 or g.207197.CDS.660) or (g.207197.CDS.511 or g.207197.CDS.1493 or g.207197.CDS.1863) or g.207197.CDS.1162 or (g.207197.CDS.75 or g.207197.CDS.2605 or g.207197.CDS.129 or g.207197.CDS.1426 or g.207197.CDS.1783 or g.207197.CDS.403).
- Choline [extracellular space] + H+ [extracellular space] <=> Choline [cytosol] + H+ [cytosol]. choline transport via proton symport, reversible, encoded by g.207197.CDS.101.
- CO2 [extracellular space] <=> CO2 [cytosol]. CO2 Transporter via Diffusion, encoded by unknown gene.
- Co2+ [cytosol] <=> Co2+ [extracellular space]. cobalt transport in/out via permease (no H+), encoded by g.207197.CDS.934.
- L-cysteine [extracellular space] + H+ [extracellular space] <=> L-cysteine [cytosol] + H+ [cytosol]. L-cysteine reversible transport via proton symport, no gene assigned.
- Deoxycytidine [extracellular space] + H+ [extracellular space] <=> Deoxycytidine [cytosol] + H+ [cytosol]. deoxycytidine transport in via proton symport reversible, no gene assigned.
- ATP [cytosol] + 2-deoxy-D-ribose [extracellular space] + H2O [cytosol] => ADP [cytosol] + 2-deoxy-D-ribose [cytosol] + H+ [cytosol] + phosphate [cytosol]. Deoxyribose transport via ABC system, encoded by (g.207197.CDS.2386 or g.207197.CDS.2099) and (g.207197.CDS.1996 or g.207197.CDS.2420 or g.207197.CDS.2831 or g.207197.CDS.1468) and unknown genes.
- H+ [extracellular space] + (R)-lactate [extracellular space] <=> H+ [cytosol] + (R)-lactate [cytosol]. D-Lactate Transport via Proton Symport, no gene assigned.
- ATP [cytosol] + ethanesulfonate [extracellular space] + H2O [cytosol] => ADP [cytosol] + ethanesulfonate [cytosol] + H+ [cytosol] + phosphate [cytosol]. ethanesulfonate transport via ABC system, encoded by g.207197.CDS.147 and g.207197.CDS.500 and g.207197.CDS.673.
- ATP [cytosol] + Fe2+ [extracellular space] + H2O [cytosol] => ADP [cytosol] + Fe2+ [cytosol] + H+ [cytosol] + phosphate [cytosol]. iron (II) transport via ABC system, no gene assigned.
- 2 Fe2+ + H+ + NAD+ <=> 2 Fe3+ + NADH in the cytosol. Fe2 NAD oxidoreductase, encoded by g.207197.CDS.2797.
- ATP [cytosol] + Fe3+ [extracellular space] + H2O [cytosol] => ADP [cytosol] + Fe3+ [cytosol] + H+ [cytosol] + phosphate [cytosol]. iron (III) transport via ABC system (EC 3.6.3.30), encoded by unknown gene.
- ATP [cytosol] + 2 Citrate [extracellular space] + Fe3+ [extracellular space] + H2O [cytosol] => ADP [cytosol] + 2 Citrate [cytosol] + Fe3+ [cytosol] + H+ [cytosol] + phosphate [cytosol]. iron (III) dicitrate transport via ABC system, encoded by (g.207197.CDS.1981 or g.207197.CDS.2178) or g.207197.CDS.226.
- Citrate [extracellular space] + H+ [extracellular space] <=> Citrate [cytosol] + H+ [cytosol]. Active Transport, no gene assigned.
- D-Fructose [extracellular space] + Phosphoenolpyruvate [cytosol] => D-Fructose 1-phosphate [cytosol] + pyruvate [cytosol]. D-fructose transport via PEP:Pyr PTS, encoded by unknown gene and g.207197.CDS.415 and g.207197.CDS.1637 and g.207197.CDS.415 and g.207197.CDS.415.
- Fumarate [extracellular space] + H+ [extracellular space] <=> Fumarate [cytosol] + H+ [cytosol]. fumarate reversible transport via symport, no gene assigned.
- galactitol [extracellular space] + Phosphoenolpyruvate [cytosol] => Galactitol 1-phosphate [cytosol] + pyruvate [cytosol]. Galactitol transport via PEP:Pyr PTS, encoded by g.207197.CDS.1637 and unknown genes.
- ATP [cytosol] + D-Galactose [extracellular space] + H2O [cytosol] => ADP [cytosol] + D-Galactose [cytosol] + H+ [cytosol] + phosphate [cytosol]. D-galactose transport via ABC system (EC 3.6.3.17), no gene assigned.
- D-Glucosamine [extracellular space] + Phosphoenolpyruvate [cytosol] => D-Glucosamine 6-phosphate [cytosol] + pyruvate [cytosol]. D-glucosamine transport via PEP:Pyr PTS, encoded by unknown gene and g.207197.CDS.1637.
- glycolaldehyde [extracellular space] <=> glycolaldehyde [cytosol]. Glycoaldehydye reversible transport, no gene assigned.
- D-gluconate [extracellular space] + H+ [extracellular space] <=> D-gluconate [cytosol] + H+ [cytosol]. D-gluconate transport via proton symport, reversible, no gene assigned.
- ATP [cytosol] + D-glucose [extracellular space] + H2O [cytosol] => ADP [cytosol] + D-glucose [cytosol] + H+ [cytosol] + phosphate [cytosol]. D-glucose transport via ABC system (EC 3.6.3.17), encoded by g.207197.CDS.381 and unknown genes.
- D-glucose [extracellular space] + Phosphoenolpyruvate [cytosol] => D-Glucose 6-phosphate [cytosol] + pyruvate [cytosol]. D-glucose transport via PEP:Pyr PTS, encoded by unknown genes and g.207197.CDS.1637.
- ATP [cytosol] + L-glutamine [extracellular space] + H2O [cytosol] => ADP [cytosol] + L-glutamine [cytosol] + H+ [cytosol] + phosphate [cytosol]. L-glutamine transport via ABC system (EC 3.6.3.21), encoded by unknown genes and g.207197.CDS.2147.
- L-glutamine [extracellular space] + H+ [extracellular space] <=> L-glutamine [cytosol] + H+ [cytosol]. L-glutamine reversible transport via proton symport, no gene assigned.
- L-glutamate(1-) [extracellular space] + H+ [extracellular space] <=> L-glutamate(1-) [cytosol] + H+ [cytosol]. L-glutamate transport via proton symport, reversible, no gene assigned.
- ATP [cytosol] + Glycyl-L-asparagine [extracellular space] + H2O [cytosol] => ADP [cytosol] + Glycyl-L-asparagine [cytosol] + H+ [cytosol] + phosphate [cytosol]. Glycyl-L-asparagine transport via ABC system, encoded by (g.207197.CDS.1940 or g.207197.CDS.1368) or (g.207197.CDS.660 or g.207197.CDS.1427) or (g.207197.CDS.511 or g.207197.CDS.1493 or g.207197.CDS.1863) or g.207197.CDS.1162 or (g.207197.CDS.1426 or g.207197.CDS.129 or g.207197.CDS.2605 or g.207197.CDS.75 or g.207197.CDS.403 or g.207197.CDS.1783).
- ATP [cytosol] + Glycyl-L-aspartate [extracellular space] + H2O [cytosol] => ADP [cytosol] + Glycyl-L-aspartate [cytosol] + H+ [cytosol] + phosphate [cytosol]. Glycyl-L-aspartate transport via ABC system, encoded by (g.207197.CDS.1368 or g.207197.CDS.1940) or (g.207197.CDS.1427 or g.207197.CDS.660) or (g.207197.CDS.1863 or g.207197.CDS.511 or g.207197.CDS.1493) or g.207197.CDS.1162 or (g.207197.CDS.129 or g.207197.CDS.1426 or g.207197.CDS.75 or g.207197.CDS.2605 or g.207197.CDS.403 or g.207197.CDS.1783).
- ATP [cytosol] + glycine betaine [extracellular space] + H2O [cytosol] => ADP [cytosol] + glycine betaine [cytosol] + H+ [cytosol] + phosphate [cytosol]. Glycine betaine transport via ABC system, encoded by (g.207197.CDS.2191 or g.207197.CDS.2098) or g.207197.CDS.2643 or g.207197.CDS.2046.
- ATP [cytosol] + Glycerol 3-phosphate [extracellular space] + H2O [cytosol] => ADP [cytosol] + Glycerol 3-phosphate [cytosol] + H+ [cytosol] + phosphate [cytosol]. sn-Glycerol 3-phosphate transport via ABC system (EC 3.6.3.20), encoded by g.207197.CDS.1276.
- ATP [cytosol] + Gly-Cys [extracellular space] + H2O [cytosol] => ADP [cytosol] + Gly-Cys [cytosol] + H+ [cytosol] + phosphate [cytosol]. Gly-Cys ABC transporter, encoded by (g.207197.CDS.1940 or g.207197.CDS.1368) or (g.207197.CDS.660 or g.207197.CDS.1427) or (g.207197.CDS.1863 or g.207197.CDS.1493 or g.207197.CDS.511) or g.207197.CDS.1162 or (g.207197.CDS.403 or g.207197.CDS.1783 or g.207197.CDS.129 or g.207197.CDS.1426 or g.207197.CDS.2605 or g.207197.CDS.75).
- Glycerol [cytosol] <=> Glycerol [extracellular space]. Glycerol Transport via Channel, no gene assigned.
- ATP [cytosol] + Glycyl-L-glutamine [extracellular space] + H2O [cytosol] => ADP [cytosol] + Glycyl-L-glutamine [cytosol] + H+ [cytosol] + phosphate [cytosol]. Glycyl-L-glutamine transport via ABC system, encoded by (g.207197.CDS.1368 or g.207197.CDS.1940) or (g.207197.CDS.660 or g.207197.CDS.1427) or (g.207197.CDS.1863 or g.207197.CDS.511 or g.207197.CDS.1493) or g.207197.CDS.1162 or (g.207197.CDS.1783 or g.207197.CDS.403 or g.207197.CDS.2605 or g.207197.CDS.75 or g.207197.CDS.1426 or g.207197.CDS.129).
- ATP [cytosol] + Glycyl-L-glutamate [extracellular space] + H2O [cytosol] => ADP [cytosol] + Glycyl-L-glutamate [cytosol] + H+ [cytosol] + phosphate [cytosol]. Glycyl-L-glutamate transport via ABC system, encoded by (g.207197.CDS.1940 or g.207197.CDS.1368) or (g.207197.CDS.660 or g.207197.CDS.1427) or (g.207197.CDS.1493 or g.207197.CDS.511 or g.207197.CDS.1863) or g.207197.CDS.1162 or (g.207197.CDS.75 or g.207197.CDS.2605 or g.207197.CDS.129 or g.207197.CDS.1426 or g.207197.CDS.1783 or g.207197.CDS.403).
- Glycylleucine [extracellular space] + H+ [extracellular space] => Glycylleucine [cytosol] + H+ [cytosol]. Transport of Glycylleucine by the Apical Pept1 Amino Acid Transporters, encoded by (g.207197.CDS.1940 or g.207197.CDS.1368) or (g.207197.CDS.660 or g.207197.CDS.1427) or (g.207197.CDS.511 or g.207197.CDS.1493 or g.207197.CDS.1863) or g.207197.CDS.1162 or (g.207197.CDS.1426 or g.207197.CDS.129 or g.207197.CDS.75 or g.207197.CDS.2605 or g.207197.CDS.403 or g.207197.CDS.1783).
- ATP [cytosol] + Glycyl-L-methionine [extracellular space] + H2O [cytosol] => ADP [cytosol] + Glycyl-L-methionine [cytosol] + H+ [cytosol] + phosphate [cytosol]. Glycyl-L-methionine transport via ABC system, encoded by (g.207197.CDS.1368 or g.207197.CDS.1940) or (g.207197.CDS.1427 or g.207197.CDS.660) or (g.207197.CDS.511 or g.207197.CDS.1493 or g.207197.CDS.1863) or g.207197.CDS.1162 or (g.207197.CDS.1783 or g.207197.CDS.403 or g.207197.CDS.75 or g.207197.CDS.2605 or g.207197.CDS.1426 or g.207197.CDS.129).
- ATP [cytosol] + Glycylphenylalanine [extracellular space] + H2O [cytosol] => ADP [cytosol] + Glycylphenylalanine [cytosol] + H+ [cytosol] + phosphate [cytosol]. Glycyl-L-phenylalanine transport via ABC system, encoded by (g.207197.CDS.1940 or g.207197.CDS.1368) or (g.207197.CDS.1427 or g.207197.CDS.660) or (g.207197.CDS.1493 or g.207197.CDS.511 or g.207197.CDS.1863) or g.207197.CDS.1162 or (g.207197.CDS.75 or g.207197.CDS.2605 or g.207197.CDS.1426 or g.207197.CDS.129 or g.207197.CDS.1783 or g.207197.CDS.403).
- ATP [cytosol] + Glycylproline [extracellular space] + H2O [cytosol] => ADP [cytosol] + Glycylproline [cytosol] + H+ [cytosol] + phosphate [cytosol]. Glycyl-L-proline transport via ABC system, encoded by (g.207197.CDS.1940 or g.207197.CDS.1368) or (g.207197.CDS.660 or g.207197.CDS.1427) or (g.207197.CDS.1863 or g.207197.CDS.1493 or g.207197.CDS.511) or g.207197.CDS.1162 or (g.207197.CDS.1783 or g.207197.CDS.403 or g.207197.CDS.75 or g.207197.CDS.2605 or g.207197.CDS.129 or g.207197.CDS.1426).
- ATP [cytosol] + Glycyl-L-tyrosine [extracellular space] + H2O [cytosol] => ADP [cytosol] + Glycyl-L-tyrosine [cytosol] + H+ [cytosol] + phosphate [cytosol]. Glycyl-L-tyrosine transport via ABC system, encoded by (g.207197.CDS.1368 or g.207197.CDS.1940) or (g.207197.CDS.1427 or g.207197.CDS.660) or (g.207197.CDS.511 or g.207197.CDS.1493 or g.207197.CDS.1863) or g.207197.CDS.1162 or (g.207197.CDS.403 or g.207197.CDS.1783 or g.207197.CDS.1426 or g.207197.CDS.129 or g.207197.CDS.2605 or g.207197.CDS.75).
- Glycine [extracellular space] + H+ [extracellular space] <=> Glycine [cytosol] + H+ [cytosol]. Glycine Reversible Transport via Proton Symport, no gene assigned.
- Guanine [extracellular space] + H+ [extracellular space] => Guanine [cytosol] + H+ [cytosol]. guanine transport in via proton symport, no gene assigned.
- H2O [extracellular space] <=> H2O [cytosol]. H2O Transport via Diffusion, encoded by unknown gene.
- ATP [cytosol] + H2O [cytosol] + Protoheme [extracellular space] => ADP [cytosol] + H+ [cytosol] + Protoheme [cytosol] + phosphate [cytosol]. Heme transport via ABC system (EC 3.6.3.41), no gene assigned.
- ATP [cytosol] + H2O [cytosol] + hexanesulfonate [extracellular space] => ADP [cytosol] + H+ [cytosol] + hexanesulfonate [cytosol] + phosphate [cytosol]. hexanesulfonate transport via ABC system, encoded by g.207197.CDS.673 and g.207197.CDS.500 and g.207197.CDS.147.
- ATP [cytosol] + H2O [cytosol] + Hg2+ [cytosol] => ADP [cytosol] + H+ [cytosol] + Hg2+ [extracellular space] + phosphate [cytosol]. Mercury (Hg+2) ABC transporter, encoded by g.207197.CDS.2503 or g.207197.CDS.2659 or g.207197.CDS.2169 or g.207197.CDS.2168 or g.207197.CDS.2680.
- H+ [extracellular space] + L-histidine [extracellular space] <=> H+ [cytosol] + L-histidine [cytosol]. L-histidine reversible transport via proton symport, no gene assigned.
- Hypoxanthine [extracellular space] <=> Hypoxanthine [cytosol]. Hypoxanthine Transport, encoded by g.207197.CDS.880.
- ATP [cytosol] + H2O [cytosol] + Isethionic acid [extracellular space] => ADP [cytosol] + H+ [cytosol] + Isethionic acid [cytosol] + phosphate [cytosol]. isethionate transport via ABC system, encoded by g.207197.CDS.673 and g.207197.CDS.500 and g.207197.CDS.147.
- ATP [cytosol] + H2O [cytosol] + Lactose [extracellular space] => ADP [cytosol] + H+ [cytosol] + Lactose [cytosol] + phosphate [cytosol]. lactose transport via ABC system (import), encoded by (g.207197.CDS.1454 or g.207197.CDS.2471) and (g.207197.CDS.2773 or g.207197.CDS.1341) and (g.207197.CDS.2646 or g.207197.CDS.1060 or g.207197.CDS.482).
- L-cysteate(1-) [extracellular space] + ATP [cytosol] + H2O [cytosol] => L-cysteate(1-) [cytosol] + ADP [cytosol] + H+ [cytosol] + phosphate [cytosol]. L-cysteate transport via ABC system, encoded by g.207197.CDS.147 and g.207197.CDS.500 and g.207197.CDS.673.
- H+ [extracellular space] + L-leucine [extracellular space] <=> H+ [cytosol] + L-leucine [cytosol]. L-leucine reversible transport via proton symport, no gene assigned.
- H+ [extracellular space] + L-lysinium(1+) [extracellular space] <=> H+ [cytosol] + L-lysinium(1+) [cytosol]. L-lysine reversible transport via proton symport, no gene assigned.
- ATP [cytosol] + H2O [cytosol] + Maltohexaose [extracellular space] => ADP [cytosol] + H+ [cytosol] + Maltohexaose [cytosol] + phosphate [cytosol]. maltohexaose transport via ABC system, encoded by g.207197.CDS.1455.
- ATP [cytosol] + H2O [cytosol] + maltotriose [extracellular space] => ADP [cytosol] + H+ [cytosol] + maltotriose [cytosol] + phosphate [cytosol]. Maltotriose transport via ABC system (EC 3.6.3), encoded by g.207197.CDS.1455 and unknown genes.
- ATP [cytosol] + H2O [cytosol] + Maltose [extracellular space] => ADP [cytosol] + H+ [cytosol] + Maltose [cytosol] + phosphate [cytosol]. maltose transport via ABC system (EC 3.6.3.19), encoded by (g.207197.CDS.381 and unknown genes or ((g.207197.CDS.1454 or g.207197.CDS.2471) and (g.207197.CDS.2773 or g.207197.CDS.1341) and (g.207197.CDS.1060 or g.207197.CDS.482 or g.207197.CDS.2646)) or (g.207197.CDS.1455 and unknown genes.
- Maltose [extracellular space] + Phosphoenolpyruvate [cytosol] => Maltose 6-phosphate [cytosol] + pyruvate [cytosol]. maltose transport via PEP:Pyr PTS, encoded by unknown genes and g.207197.CDS.1637.
- H+ [extracellular space] + (S)-malate(2-) [extracellular space] <=> H+ [cytosol] + (S)-malate(2-) [cytosol]. L-malate reversible transport via proton symport, no gene assigned.
- ATP [cytosol] + H2O [cytosol] + mannotriose (beta-1,4) [extracellular space] => ADP [cytosol] + H+ [cytosol] + mannotriose (beta-1,4) [cytosol] + phosphate [cytosol]. mannotriose transport via ABC transporter, no gene assigned.
- ATP [cytosol] + H2O [cytosol] + D-Mannose [extracellular space] => ADP [cytosol] + H+ [cytosol] + D-Mannose [cytosol] + phosphate [cytosol]. mannose transport via ABC transporter, no gene assigned.
- D-Mannose [extracellular space] + Phosphoenolpyruvate [cytosol] => D-Mannose 6-phosphate [cytosol] + pyruvate [cytosol]. D-mannose transport via PEP:Pyr PTS, encoded by unknown genes and g.207197.CDS.1637 and unknown genes.
- ATP [cytosol] + H2O [cytosol] + L-methionyl-L-alanine [extracellular space] => ADP [cytosol] + H+ [cytosol] + L-methionyl-L-alanine [cytosol] + phosphate [cytosol]. L-methionyl-L-alanine transport via ABC system, encoded by (g.207197.CDS.1940 or g.207197.CDS.1368) or (g.207197.CDS.660 or g.207197.CDS.1427) or (g.207197.CDS.511 or g.207197.CDS.1493 or g.207197.CDS.1863) or g.207197.CDS.1162 or (g.207197.CDS.403 or g.207197.CDS.1783 or g.207197.CDS.129 or g.207197.CDS.1426 or g.207197.CDS.75 or g.207197.CDS.2605).
- ATP [cytosol] + H2O [cytosol] + D-Methionine [extracellular space] => ADP [cytosol] + H+ [cytosol] + D-Methionine [cytosol] + phosphate [cytosol]. D-methionine transport via ABC system, encoded by unknown gene and g.207197.CDS.632 and g.207197.CDS.991.
- ATP [cytosol] + H2O [cytosol] + L-Methionine Sulfoxide [extracellular space] => ADP [cytosol] + H+ [cytosol] + L-Methionine Sulfoxide [cytosol] + phosphate [cytosol]. L-methionine S-oxide transport via ABC system, encoded by unknown gene and g.207197.CDS.632 and g.207197.CDS.991.
- L-Methionine Sulfoxide + Reduced thioredoxin <=> H2O + L-methionine + Oxidized thioredoxin in the cytosol. L-methionine-S-oxide reductase, reversible, encoded by g.207197.CDS.948.
- ATP [cytosol] + H2O [cytosol] + L-methionine-R-sulfoxide [extracellular space] => ADP [cytosol] + H+ [cytosol] + L-methionine-R-sulfoxide [cytosol] + phosphate [cytosol]. L-methionine R-oxide transport via ABC system, encoded by unknown gene and g.207197.CDS.991 and g.207197.CDS.632.
- ATP [cytosol] + H2O [cytosol] + L-methionine [extracellular space] => ADP [cytosol] + H+ [cytosol] + L-methionine [cytosol] + phosphate [cytosol]. L-methionine transport via ABC system, encoded by g.207197.CDS.991 and g.207197.CDS.632 and unknown gene.
- Menaquinone 7 [extracellular space] => Menaquinone 7 [cytosol]. Menaquinone secretion (menaquinone 7), encoded by unknown gene.
- D-Mannitol [extracellular space] + Phosphoenolpyruvate [cytosol] => D-Mannitol 1-phosphate [cytosol] + pyruvate [cytosol]. mannitol transport via PEP:Pyr PTS, encoded by (g.207197.CDS.929 or g.207197.CDS.1249) and g.207197.CDS.1637 and unknown genes and (g.207197.CDS.929 or g.207197.CDS.1249).
- ATP [cytosol] + H2O [cytosol] + Mn2+ [extracellular space] => ADP [cytosol] + H+ [cytosol] + Mn2+ [cytosol] + phosphate [cytosol]. manganese transport via ABC system (EC 3.6.3.35), encoded by g.207197.CDS.2488 and g.207197.CDS.2398 and g.207197.CDS.2551 and unknown gene.
- H+ [extracellular space] + Mn2+ [extracellular space] => H+ [cytosol] + Mn2+ [cytosol]. manganese transport in via proton symport, encoded by g.207197.CDS.1600.
- ATP [cytosol] + H2O [cytosol] + 3-(n-Morpholino)Propanesulfonic Acid [extracellular space] => ADP [cytosol] + H+ [cytosol] + 3-(n-Morpholino)Propanesulfonic Acid [cytosol] + phosphate [cytosol]. MOPS transport via ABC system, encoded by g.207197.CDS.500 and g.207197.CDS.673 and g.207197.CDS.147.
- ATP [cytosol] + H2O [cytosol] + methanesulfonate [extracellular space] => ADP [cytosol] + H+ [cytosol] + methanesulfonate [cytosol] + phosphate [cytosol]. methanesulfonate transport via ABC system (periplasm), encoded by g.207197.CDS.147 and g.207197.CDS.673 and g.207197.CDS.500.
- H+ [cytosol] + Nicotinate [cytosol] <=> H+ [extracellular space] + Nicotinate [extracellular space]. Nicotinic acid transport by proton symport reversible, no gene assigned.
- H+ [extracellular space] + Sodium [cytosol] <=> H+ [cytosol] + Sodium [extracellular space]. Sodium Proton Antiporter (H:Na Is 1:1), encoded by g.207197.CDS.1898 or g.207197.CDS.355 or (unknown gene and g.207197.CDS.355).
- Ammonium [extracellular space] <=> Ammonium [cytosol]. Transport of Ammonium ion, encoded by g.207197.CDS.91.
- H+ [extracellular space] + Nitrite [extracellular space] <=> H+ [cytosol] + Nitrite [cytosol]. nitrite transport in via proton symport, reversible, encoded by g.207197.CDS.1966.
- H+ [extracellular space] + Nitrate [extracellular space] => H+ [cytosol] + Nitrate [cytosol]. nitrate transport in via proton symport, encoded by g.207197.CDS.1966.
- O2 [extracellular space] <=> O2 [cytosol]. O2 Transport (Diffusion), encoded by unknown gene.
- H+ [extracellular space] + octadecanoate (n-C18:0) [extracellular space] => H+ [cytosol] + octadecanoate (n-C18:0) [cytosol]. Octadecanoate transport via proton symport, encoded by unknown gene.
- ATP [cytosol] + H2O [cytosol] + Lead [cytosol] => ADP [cytosol] + H+ [cytosol] + Lead [extracellular space] + phosphate [cytosol]. Lead (Pb+2) ABC transporter, encoded by g.207197.CDS.2168 or g.207197.CDS.2680 or g.207197.CDS.2169 or g.207197.CDS.2659 or g.207197.CDS.2503.
- H+ [extracellular space] + L-phenylalanine [extracellular space] <=> H+ [cytosol] + L-phenylalanine [cytosol]. L-phenylalanine reversible transport via proton symport, no gene assigned.
- ATP [cytosol] + H2O [cytosol] + phosphate [extracellular space] => ADP [cytosol] + H+ [cytosol] + 2 phosphate [cytosol]. phosphate transport via ABC system (EC 3.6.3.27), encoded by g.207197.CDS.1422 and g.207197.CDS.1137 and g.207197.CDS.1121 and g.207197.CDS.1939.
- H+ [extracellular space] + phosphate [extracellular space] <=> H+ [cytosol] + phosphate [cytosol]. Transport of Orthophosphate, encoded by g.207197.CDS.1430.
- H+ [cytosol] + Diphosphate [cytosol] => H+ [extracellular space] + Diphosphate [extracellular space]. Diphosphate export via proton symport, encoded by g.207197.CDS.1430.
- ATP [cytosol] + H2O [cytosol] + L-proline [extracellular space] => ADP [cytosol] + H+ [cytosol] + phosphate [cytosol] + L-proline [cytosol]. L-proline transport via ABC system, encoded by (g.207197.CDS.2098 or g.207197.CDS.2191) or g.207197.CDS.2643.
- H+ [extracellular space] + L-proline [extracellular space] <=> H+ [cytosol] + L-proline [cytosol]. L-Proline Reversible Transport via Proton Symport, no gene assigned.
- Sodium [extracellular space] + L-proline [extracellular space] => Sodium [cytosol] + L-proline [cytosol]. Na+/Proline-L Symporter, encoded by g.207197.CDS.1700.
- ATP [cytosol] + H2O [cytosol] + Putrescine [extracellular space] => ADP [cytosol] + H+ [cytosol] + phosphate [cytosol] + Putrescine [cytosol]. Putrescine-ABC transport (EC 3.6.3.31), encoded by g.207197.CDS.317 and unknown genes.
- ATP [cytosol] + H2O [cytosol] + Pyridoxamine [extracellular space] => ADP [cytosol] + H+ [cytosol] + phosphate [cytosol] + Pyridoxamine [cytosol]. Pyridoxamine transport via ECF transporter, no gene assigned.
- ATP [cytosol] + H2O [cytosol] + Pyridoxine [extracellular space] => ADP [cytosol] + H+ [cytosol] + phosphate [cytosol] + Pyridoxine [cytosol]. Pyridoxine transport via ECF transporter, no gene assigned.
- ATP [cytosol] + H2O [cytosol] + Pyridoxal [extracellular space] => ADP [cytosol] + H+ [cytosol] + phosphate [cytosol] + Pyridoxal [cytosol]. Pyridoxal transport via ECF transporter, no gene assigned.
- Phosphoenolpyruvate [cytosol] + Salicin [extracellular space] => pyruvate [cytosol] + Salicin 6-phosphate [cytosol]. salicin transport via PEP:Pyr PTS, encoded by unknown genes and g.207197.CDS.1637 and unknown genes.
- Phosphoenolpyruvate [cytosol] + D-glucitol [extracellular space] => pyruvate [cytosol] + D-Sorbitol 6-phosphate [cytosol]. D sorbitol transport via PEPPyr PTS, encoded by unknown genes and g.207197.CDS.1637.
- H+ [extracellular space] + sulfate [extracellular space] <=> H+ [cytosol] + sulfate [cytosol]. sulfate transport in via proton symport, encoded by g.207197.CDS.2500 or g.207197.CDS.1124.
- ATP [cytosol] + H2O [cytosol] + Spermidine [extracellular space] => ADP [cytosol] + H+ [cytosol] + phosphate [cytosol] + Spermidine [cytosol]. spermidine transport via ABC system (EC 3.6.3.31), encoded by unknown genes and g.207197.CDS.317 and unknown genes.
- ATP [cytosol] + H2O [cytosol] + Stachyose [extracellular space] => ADP [cytosol] + H+ [cytosol] + phosphate [cytosol] + Stachyose [cytosol]. stachyose transport via ABC system (import), no gene assigned.
- H+ [extracellular space] + Succinate [extracellular space] <=> H+ [cytosol] + Succinate [cytosol]. succinate transport via proton symport, no gene assigned.
- Phosphoenolpyruvate [cytosol] + Sucrose [extracellular space] => pyruvate [cytosol] + Sucrose 6-phosphate [cytosol]. sucrose transport via PEP:Pyr PTS, encoded by unknown genes and g.207197.CDS.1637.
- ATP [cytosol] + H2O [cytosol] + sulfoacetate [extracellular space] => ADP [cytosol] + H+ [cytosol] + phosphate [cytosol] + sulfoacetate [cytosol]. sulfoacetate transport via ABC system, encoded by g.207197.CDS.147 and g.207197.CDS.500 and g.207197.CDS.673.
- ATP [cytosol] + H2O [cytosol] + Taurine [extracellular space] => ADP [cytosol] + H+ [cytosol] + phosphate [cytosol] + Taurine [cytosol]. taurine transport via ABC system (EC 3.6.3.36), encoded by g.207197.CDS.500 and g.207197.CDS.673 and g.207197.CDS.147.
- ATP [cytosol] + H2O [cytosol] + Thiamin [extracellular space] => ADP [cytosol] + H+ [cytosol] + phosphate [cytosol] + Thiamin [cytosol]. thiamine transport via ABC system, encoded by (g.207197.CDS.729 or g.207197.CDS.114) and (g.207197.CDS.7 or g.207197.CDS.241) and g.207197.CDS.1017.
- H+ [extracellular space] + L-threonine [extracellular space] <=> H+ [cytosol] + L-threonine [cytosol]. L-threonine reversible transport via proton symport, no gene assigned.
- Phosphoenolpyruvate [cytosol] + Trehalose [extracellular space] => pyruvate [cytosol] + alpha,alpha-Trehalose 6-phosphate [cytosol]. trehalose transport via PEP:Pyr PTS (EC 2.7.1.69), encoded by unknown gene and g.207197.CDS.1637 and unknown genes.
- H+ [extracellular space] + L-tyrosine [extracellular space] <=> H+ [cytosol] + L-tyrosine [cytosol]. L-tyrosine reversible transport via proton symport, no gene assigned.
- H+ [extracellular space] + uracil [extracellular space] <=> H+ [cytosol] + uracil [cytosol]. uracil transport in via proton symport reversible, encoded by g.207197.CDS.1811.
- H+ [extracellular space] + L-valine [extracellular space] <=> H+ [cytosol] + L-valine [cytosol]. L-valine reversible transport via proton symport, no gene assigned.
- Chloride [extracellular space] <=> Chloride [cytosol]. Major Facilitator(MFS) TCDB:2.A.1.14.6, encoded by unknown gene.
- ATP [cytosol] + Cu2+ [extracellular space] + H2O [cytosol] => ADP [cytosol] + Cu2+ [cytosol] + H+ [cytosol] + phosphate [cytosol]. Copper transport via ABC system (EC 3.6.3.4), encoded by g.207197.CDS.2680 or g.207197.CDS.2168 or g.207197.CDS.2169 or g.207197.CDS.2503 or g.207197.CDS.2659.
- ATP [cytosol] + Cu2+ [cytosol] + H2O [cytosol] => ADP [cytosol] + Cu2+ [extracellular space] + H+ [cytosol] + phosphate [cytosol]. Copper export via ATPase (EC 3.6.3, 3.6.3.4), encoded by g.207197.CDS.2169 or g.207197.CDS.2659 or g.207197.CDS.2503 or g.207197.CDS.2680 or g.207197.CDS.2168.
- ATP [cytosol] + H2O [cytosol] + magnesium [extracellular space] => ADP [cytosol] + H+ [cytosol] + magnesium [cytosol] + phosphate [cytosol]. magnesium transport via ABC system (EC 3.6.3.2), encoded by unknown gene.
- magnesium [cytosol] <=> magnesium [extracellular space]. magnesium transport in/out via permease (no H+), encoded by g.207197.CDS.934.
- propionate [cytosol] => propionate [extracellular space]. propionate transporter, irreversible, no gene assigned.
- H+ [extracellular space] + propionate [extracellular space] => H+ [cytosol] + propionate [cytosol]. propionate transport in via proton symport irreversible, no gene assigned.
- H+ [cytosol] + propionate [cytosol] <=> H+ [extracellular space] + propionate [extracellular space]. Propionate transport via proton symport reversible, no gene assigned.
- ATP [cytosol] + H2O [cytosol] + D-ribose [cytosol] => ADP [cytosol] + H+ [cytosol] + phosphate [cytosol] + D-ribose [extracellular space]. D-ribose transport out via ABC system, encoded by (g.207197.CDS.2420 or g.207197.CDS.2831 or g.207197.CDS.1468 or g.207197.CDS.1996) and unknown genes and (g.207197.CDS.2386 or g.207197.CDS.2099).
- ATP [cytosol] + H2O [cytosol] + D-ribose [extracellular space] => ADP [cytosol] + H+ [cytosol] + phosphate [cytosol] + D-ribose [cytosol]. D-ribose transport via ABC system (EC 3.6.3.17), encoded by (g.207197.CDS.2099 or g.207197.CDS.2386) and unknown gene and (g.207197.CDS.1468 or g.207197.CDS.2831 or g.207197.CDS.2420 or g.207197.CDS.1996) and unknown gene.

Genes: g.207197.CDS.1381, g.207197.CDS.1637, g.207197.CDS.2142, g.207197.CDS.2715, g.207197.CDS.2691, g.207197.CDS.1368, g.207197.CDS.1940, g.207197.CDS.1427, g.207197.CDS.660, g.207197.CDS.1863, g.207197.CDS.511, g.207197.CDS.1493, g.207197.CDS.1162, g.207197.CDS.75, g.207197.CDS.2605, g.207197.CDS.1426, g.207197.CDS.129, g.207197.CDS.1783, g.207197.CDS.403, g.207197.CDS.381, g.207197.CDS.165, g.207197.CDS.0, g.207197.CDS.170, g.207197.CDS.33, g.207197.CDS.1795, g.207197.CDS.147, g.207197.CDS.673, g.207197.CDS.500, g.207197.CDS.2168, g.207197.CDS.2680, g.207197.CDS.2659, g.207197.CDS.2503, g.207197.CDS.2169, g.207197.CDS.1689, g.207197.CDS.101, g.207197.CDS.934, g.207197.CDS.2386, g.207197.CDS.2099, g.207197.CDS.1996, g.207197.CDS.2420, g.207197.CDS.2831, g.207197.CDS.1468, g.207197.CDS.2797, g.207197.CDS.1981, g.207197.CDS.2178, g.207197.CDS.226, g.207197.CDS.415, g.207197.CDS.2147, g.207197.CDS.2191, g.207197.CDS.2098, g.207197.CDS.2643, g.207197.CDS.2046, g.207197.CDS.1276, g.207197.CDS.880, g.207197.CDS.329, g.207197.CDS.821, g.207197.CDS.1454, g.207197.CDS.2471, g.207197.CDS.2773, g.207197.CDS.1341, g.207197.CDS.2646, g.207197.CDS.1060, g.207197.CDS.482, g.207197.CDS.1455, g.207197.CDS.632, g.207197.CDS.991, g.207197.CDS.948, g.207197.CDS.929, g.207197.CDS.1249, g.207197.CDS.2488, g.207197.CDS.2398, g.207197.CDS.2551, g.207197.CDS.1600, g.207197.CDS.1898, g.207197.CDS.355, g.207197.CDS.91, g.207197.CDS.1966, g.207197.CDS.1422, g.207197.CDS.1137, g.207197.CDS.1121, g.207197.CDS.1939, g.207197.CDS.1430, g.207197.CDS.1700, g.207197.CDS.317, g.207197.CDS.2500, g.207197.CDS.1124, g.207197.CDS.729, g.207197.CDS.114, g.207197.CDS.7, g.207197.CDS.241, g.207197.CDS.1017, g.207197.CDS.1811, g.207197.CDS.2671, g.207197.CDS.2692, g.207197.CDS.2444, g.207197.CDS.2565, g.207197.CDS.2165, g.207197.CDS.2355, g.207197.CDS.2457

Subsystem: Transport, extracellular